One subsystem of Ectocarpus_Saccharina_orthofinder (natJimenez/eukaryo_methods), a genome-scale metabolic model of an organism or community that the file does not name: 4 reactions and 12 genes.

1. 3-oxoacyl-[acyl-carrier-protein] synthase
   an oleoyl-[acp] + a malonyl-[acp] + H+ => a holo-[acyl-carrier protein] + an (11Z)-3-oxo-icos-11-enoyl-[acp] + CO2  (cytosol)
   Genes: (CBN77814.1) or (CBN77121.1) or (CBN77813.1) or (CBN76727.1) or (CBJ32396.1) or (CBN76919.1)

2. (11Z)-3-oxo-icos-11-enoyl-[acp] reductase
   an (11Z)-3-oxo-icos-11-enoyl-[acp] + NADPH + H+ => a (3R,11Z)-3-hydroxy-icos-11-enoyl-[acp] + NADP+  (cytosol)
   Genes: (CBJ48414.1) or (CBN78841.1) or (CBN78054.1)

3. (3R,11Z)-3-hydroxy-icos-11-enoyl-[acp] dehydratase
   a (3R,11Z)-3-hydroxy-icos-11-enoyl-[acp] => an (2E,11Z)-icosa-2,11-dienoyl-[acp] + H2O  (cytosol)
   Genes: CBJ32128.1

4. (2E,11Z)-icosa-2,11-dienoyl-[acp] reductase
   H+ + an (2E,11Z)-icosa-2,11-dienoyl-[acp] + NADH => NAD+ + a gondoyl-[acp]  (cytosol)
   Genes: (CBN77155.1) or (CBJ30182.1)

Subsystem: gondoate biosynthesis (anaerobic)